Cardiolipin Biosynthesis CL(18:0/18:1(9Z)/18:1(9Z)/18:1(9Z)) (SMP0099109, PW100132)

Organism: Drosophila melanogaster
Category: Metabolic

Summary:
Cardiolipin (CL) is an important component of the inner mitochondrial membrane where it constitutes about 20% of the total lipid composition. It is essential for the optimal function of numerous enzymes that are involved in mitochondrial energy metabolism (Wikipedia). Cardiolipin biosynthesis occurs mainly in the mitochondria, but there also exists an alternative synthesis route for CDP-diacylglycerol that takes place in the endoplasmic reticulum. This second route may supplement this pathway. All membrane-localized enzymes are coloured dark green in the image. First, dihydroxyacetone phosphate (or glycerone phosphate) from glycolysis is used by the cytosolic enzyme glycerol-3-phosphate dehydrogenase [NAD(+)] to synthesize sn-glycerol 3-phosphate. Second, the mitochondrial outer membrane enzyme glycerol-3-phosphate acyltransferase esterifies an acyl-group to the sn-1 position of sn-glycerol 3-phosphate to form 1-acyl-sn-glycerol 3-phosphate (lysophosphatidic acid or LPA). Third, the enzyme 1-acyl-sn-glycerol-3-phosphate acyltransferase converts LPA into phosphatidic acid (PA or 1,2-diacyl-sn-glycerol 3-phosphate) by esterifying an acyl-group to the sn-2 position of the glycerol backbone. PA is then transferred to the inner mitochondrial membrane to continue cardiolipin synthesis. Fourth, magnesium-dependent phosphatidate cytidylyltransferase catalyzes the conversion of PA into CDP-diacylglycerol. Fifth, CDP-diacylglycerol--glycerol-3-phosphate 3-phosphatidyltransferase synthesizes phosphatidylglycerophosphate (PGP). Sixth, phosphatidylglycerophosphatase and protein-tyrosine phosphatase dephosphorylates PGP to form phosphatidylglycerol (PG). Last, cardiolipin synthase catalyzes the synthesis of cardiolipin by transferring a phosphatidyl group from a second CDP-diacylglycerol to PG. It requires a divalent metal cation cofactor.

Steps:
1. NADH + Dihydroxyacetone phosphate + Hydrogen Ion => NAD + Glycerol 3-phosphate; enzyme: Glycerol-3-phosphate dehydrogenase [NAD(+)], cytoplasmic (Gpdh)
2. Stearoyl-CoA + Glycerol 3-phosphate => Coenzyme A + LPA(18:0/0:0); enzyme: BcDNA.GH07066 (mino)
3. LPA(18:0/0:0) + Oleoyl-CoA => Coenzyme A + PA(18:0/18:1(9Z)); enzyme: 1-acyl-sn-glycerol-3-phosphate acyltransferase (Agpat1)
4. Transport: PA(18:0/18:1(9Z)) [Mitochondrial Outer Membrane] => PA(18:0/18:1(9Z)) [Mitochondrial Inner Membrane]
5. Cytidine triphosphate + PA(18:0/18:1(9Z)) => CDP-DG(18:0/18:1(9Z)) + Pyrophosphate; enzyme: Phosphatidate cytidylyltransferase (CdsA-RA); EC 2.7.7.41
6. CDP-DG(18:0/18:1(9Z)) + Glycerol 3-phosphate => Cytidine monophosphate + PGP(18:0/18:1(9Z)); enzyme: CDP-diacylglycerol--glycerol-3-phosphate 3-phosphatidyltransferase (PL D); EC 2.7.8.5
7. Water + PGP(18:0/18:1(9Z)) => PG(18:0/18:1(9Z)) + Phosphate; enzyme: Phosphatidylglycerophosphatase and protein-tyrosine phosphatase 1 (PTPMT1)
8. PG(18:0/18:1(9Z)) + CDP-DG(18:1(9Z)/18:1(9Z)) => Cytidine monophosphate + CL(18:0/18:1(9Z)/18:1(9Z)/18:1(9Z)); enzyme: Probable cardiolipin synthase (CMP-forming) (CLS)

Linked pathways:
Glycolysis via Dihydroxyacetone phosphate

Proteins:
Phosphatidate cytidylyltransferase (CdsA-RA, B6IDT4); BcDNA.GH07066 (mino, Q9Y137); 1-acyl-sn-glycerol-3-phosphate acyltransferase (Agpat1, Q9VYJ4); Glycerol-3-phosphate dehydrogenase [NAD(+)], cytoplasmic (Gpdh, Q9VML0); CDP-diacylglycerol--glycerol-3-phosphate 3-phosphatidyltransferase (PL D, Q9VE36); Phosphatidylglycerophosphatase and protein-tyrosine phosphatase 1 (PTPMT1, Q9VCI6); Probable cardiolipin synthase (CMP-forming) (CLS, Q9VBN4)

Metabolites:
CDP-DG(18:0/18:1(9Z)); CDP-DG(18:1(9Z)/18:1(9Z)); CL(18:0/18:1(9Z)/18:1(9Z)/18:1(9Z)); Coenzyme A; Cytidine monophosphate; Cytidine triphosphate; Dihydroxyacetone phosphate; Glycerol 3-phosphate; Hydrogen Ion; LPA(18:0/0:0); NAD; NADH; Oleoyl-CoA; PA(18:0/18:1(9Z)); PG(18:0/18:1(9Z)); PGP(18:0/18:1(9Z)); Phosphate; Pyrophosphate; Stearoyl-CoA; Water